Drug metabolism - cytochrome P450 in Segniliparus rotundus DSM 44985
Subsystem of 640132.3 (emmamglass/ProbioticsAndWomensHealth), a genome-scale metabolic model of Segniliparus rotundus DSM 44985. It holds 8 reactions and 9 genes.
The model file names no subsystems; reactions are grouped by the subsystem or pathway that their identifiers have in BiGG, VMH, KEGG or MetaCyc, so a group may be only a fragment of its pathway.
Gene identifiers with a prefix, such as micc:AUP74_02000, appear to be sequence matches in KEGG and can belong to other species.

reaction | equation | compartment | EC | gene rule | PMID
rxn12039_c: Demethylcitalopram:Oxygen Oxidoreductase(Deaminating)(Flavin-Containing) | Demethylcitalopram + H2O + O2 => Methanamine + Citalopram aldehyde + H2O2 | cytosol | 1.4.3.4 | micc:AUP74_02000 | -
rxn12038_c: Citalopram:oxygen oxidoreductase(deaminating)(flavin-containing) | Citalopram + H2O + O2 <=> (CH3)2NH + H2O2 + Citalopram aldehyde | cytosol | 1.4.3.4 | micc:AUP74_02000 | -
rxn11875_c: Didemethylcitalopram:Oxygen Oxidoreductase(Deaminating)(Flavin-Containing) | Didemethylcitalopram + H2O + O2 => NH3 + H2O2 + Citalopram aldehyde | cytosol | 1.4.3.4 | micc:AUP74_02000 | -
rxn11834_c: 2-phenyl-1,3-propanediol monocarbamate:NAD+ oxidoreductase | 2-Phenyl-1,3-propanediol monocarbamate + NAD <=> 3-Carbamoyl-2-phenylpropionaldehyde + NADH + H+ | cytosol | 1.1.1.1 | rpc:RPC_2974 or amd:AMED_3504 or srt:Srot_0472 or esi:Exig_1536 or ntm:BTDUT50_02400 or arx:ARZXY2_2077 | -
rxn11838_c: 4-hydroxy-5-phenyltetrahydro-1,3-oxazin-2-one:NAD+ oxidoreductase | 4-Hydroxy-5-phenyltetrahydro-1,3-oxazin-2-one + NAD => 5-Phenyl-1,3-oxazinane-2,4-dione + NADH + H+ | cytosol | 1.1.1.1 | rpc:RPC_2974 or amd:AMED_3504 or srt:Srot_0472 or esi:Exig_1536 or ntm:BTDUT50_02400 or arx:ARZXY2_2077 | -
rxn11809_c: alcophosphamide:NAD+ oxidoreductase | Aldophosphamide + NADH + H+ <=> Alcophosphamide + NAD | cytosol | 1.1.1.1 | rpc:RPC_2974 or amd:AMED_3504 or srt:Srot_0472 or esi:Exig_1536 or ntm:BTDUT50_02400 or arx:ARZXY2_2077 | -
rxn11808_c: 4-Glutathionyl Cyclophosphamide Hydrolase | GSH + Aldophosphamide <=> 4-Glutathionyl cyclophosphamide + H2O | cytosol | 2.5.1.18 | cgc:Cyagr_0204 | -
rxn11794_c: tamoxifen,NADPH:oxygen oxidoreductase (N-oxide-forming) | Tamoxifen + NADPH + O2 <=> Tamoxifen N-oxide + H2O + NADP | cytosol | 1.14.13.8 | samy:DB32_005125 | -